Cardiolipin Biosynthesis CL(18:2(9Z,12Z)/16:0/20:5(5Z,8Z,11Z,14Z,17Z)/20:3(11Z,14Z,17Z)) (SMP0656793)

Organism: Rattus norvegicus
Category: Metabolite Pathway / Metabolic

Summary:
Cardiolipin (CL) is an important component of the inner mitochondrial membrane where it constitutes about 20% of the total lipid composition. It is essential for the optimal function of numerous enzymes that are involved in mitochondrial energy metabolism (Wikipedia). Cardiolipin biosynthesis occurs mainly in the mitochondria, but there also exists an alternative synthesis route for CDP-diacylglycerol that takes place in the endoplasmic reticulum. This second route may supplement this pathway. All membrane-localized enzymes are coloured dark green in the image. First, dihydroxyacetone phosphate (or glycerone phosphate) from glycolysis is used by the cytosolic enzyme glycerol-3-phosphate dehydrogenase [NAD(+)] to synthesize sn-glycerol 3-phosphate. Second, the mitochondrial outer membrane enzyme glycerol-3-phosphate acyltransferase esterifies an acyl-group to the sn-1 position of sn-glycerol 3-phosphate to form 1-acyl-sn-glycerol 3-phosphate (lysophosphatidic acid or LPA). Third, the enzyme 1-acyl-sn-glycerol-3-phosphate acyltransferase converts LPA into phosphatidic acid (PA or 1,2-diacyl-sn-glycerol 3-phosphate) by esterifying an acyl-group to the sn-2 position of the glycerol backbone. PA is then transferred to the inner mitochondrial membrane to continue cardiolipin synthesis. Fourth, magnesium-dependent phosphatidate cytidylyltransferase catalyzes the conversion of PA into CDP-diacylglycerol. Fifth, CDP-diacylglycerol--glycerol-3-phosphate 3-phosphatidyltransferase synthesizes phosphatidylglycerophosphate (PGP). Sixth, phosphatidylglycerophosphatase and protein-tyrosine phosphatase dephosphorylates PGP to form phosphatidylglycerol (PG). Last, cardiolipin synthase catalyzes the synthesis of cardiolipin by transferring a phosphatidyl group from a second CDP-diacylglycerol to PG. It requires a divalent metal cation cofactor.

References:
PMID 15057822, PMID 22673903, PMID 15489334, PMID 15632090